Cofactor and Prosthetic Group Biosynthesis in an organism or community that the file does not name
Subsystem of (lab-llav2C)-(iNF517_v2_cobra).seqplus (SystemsBioinformatics/cbmpy-metadraft-templates), a genome-scale metabolic model of an organism or community that the file does not name. It holds 8 reactions and 8 genes.

reaction | equation | compartment | EC | gene rule | PMID
Hydroxyethylthiazole kinase | ATP + 4-Methyl-5-(2-hydroxyethyl)-thiazole => ADP + H+ + 4-Methyl-5-(2-phosphoethyl)-thiazole | cytoplasm | 2.7.1.50 | LLMG_RS06145 | -
NAD synthase (nh3) | ATP + Ammonium + Deamino-NAD+ => NAD+ + Diphosphate + AMP + H+ | cytoplasm | 6.3.1.5, 6.3.5.1 | LLMG_RS07415 | -
Thiamine diphosphokinase | ATP + Thiamin => AMP + Thiamine diphosphate + H+ | cytoplasm | 2.7.6.2 | LLMG_RS10075 | -
Glutathione oxidoreductase | H+ + NADPH + Oxidized glutathione => 2 Reduced glutathione + NADP+ | cytoplasm | 1.8.1.7 | LLMG_RS08560 | - Closed in the default model.
Pantothenate kinase | ATP + (R)-Pantothenate => ADP + D-4'-Phosphopantothenate + H+ | cytoplasm | 2.7.1.33 | LLMG_RS05370 | -
Hydroxymethylpyrimidine kinase (ATP) | ATP + 4-Amino-5-hydroxymethyl-2-methylpyrimidine => ADP + 4-Amino-2-methyl-5-phosphomethylpyrimidine + H+ | cytoplasm | 2.7.1.49 | LLMG_RS02355 or LLMG_RS06150 | -
Dimethylallyltranstransferase | Isopentenyl diphosphate + Dimethylallyl diphosphate => Diphosphate + Geranyl diphosphate | cytoplasm | 2.5.1.1 | LLMG_RS08500 | -
Geranyltranstransferase | Isopentenyl diphosphate + Geranyl diphosphate => Farnesyl diphosphate + Diphosphate | cytoplasm | 2.5.1.10 | LLMG_RS08500 | -

Genes: LLMG_RS08500, LLMG_RS06145, LLMG_RS07415, LLMG_RS10075, LLMG_RS08560, LLMG_RS05370, LLMG_RS02355, LLMG_RS06150